filtered-Reactions.tbl (DriesClose/Validation-PaRMMoSaHN): anaerobic energy metabolism (invertebrates, cytosol)
Organism: an organism or community that the file does not name
17 reactions and 5 genes.

1. ATP:pyruvate 2-O-phosphotransferase (rxn00148_c0), EC 2.7.1.40
   H+ + ADP + Phosphoenolpyruvate => Pyruvate + ATP  (cytosol)
   Genes: MAHDIM_07585

2. L-Alanine:2-oxoglutarate aminotransferase (rxn00191_c0), EC 2.6.1.2
   2-Oxoglutarate + L-Alanine <=> Pyruvate + L-Glutamate  (cytosol)
   Genes: MAHDIM_01400

3. L-Aspartate:2-oxoglutarate aminotransferase (rxn00260_c0), EC 2.6.1.1
   2-Oxoglutarate + L-Aspartate <=> L-Glutamate + Oxaloacetate  (cytosol)
   Genes: MAHDIM_00625 or MAHDIM_01400 or MAHDIM_10410

4. L-Phenylalanine:2-oxoglutarate aminotransferase (rxn00493_c0), EC 2.6.1.1, 2.6.1.57, 2.6.1.27
   2-Oxoglutarate + L-Phenylalanine <=> L-Glutamate + Phenylpyruvate  (cytosol)
   Genes: MAHDIM_00625 or MAHDIM_01400 or MAHDIM_10410

5. L-Tyrosine:2-oxoglutarate aminotransferase (rxn00527_c0), EC 2.6.1.1
   2-Oxoglutarate + L-Tyrosine <=> L-Glutamate + p-hydroxyphenylpyruvate  (cytosol)
   Genes: MAHDIM_00625 or MAHDIM_01400 or MAHDIM_10410

6. L-Cysteine:2-oxoglutarate aminotransferase (rxn00647_c0), EC 2.6.1.1
   2-Oxoglutarate + L-Cysteine <=> L-Glutamate + Mercaptopyruvate  (cytosol)
   Genes: MAHDIM_00625 or MAHDIM_01400 or MAHDIM_10410

7. L-Cysteate:2-oxoglutarate aminotransferase (rxn01757_c0), EC 2.6.1.1
   2-Oxoglutarate + L-Cysteate <=> L-Glutamate + 3-Sulfopyruvate  (cytosol)
   Genes: MAHDIM_00625 or MAHDIM_01400 or MAHDIM_10410

8. 3-Sulfino-L-alanine:2-oxoglutarate aminotransferase (rxn01906_c0), EC 2.6.1.1
   2-Oxoglutarate + 3-Sulfinoalanine <=> L-Glutamate + 3-Sulfinopyruvate  (cytosol)
   Genes: MAHDIM_00625 or MAHDIM_01400 or MAHDIM_10410

9. L-erythro-4-Hydroxyglutamate:2-oxoglutarate aminotransferase (rxn15507_c0), EC 2.6.1.1
   2-Oxoglutarate + (2S,4R)-2-amino-4-hydroxypentanedioate <=> L-Glutamate + (2R)-2-hydroxy-4-oxopentanedioate  (cytosol)
   Genes: MAHDIM_00625 or MAHDIM_01400 or MAHDIM_10410

10. alanine racemase (rxn00283_c0), EC 5.1.1.10, 5.1.1.1
   L-Alanine <=> D-Alanine  (cytosol)
   Genes: MAHDIM_04945

11. GTP:pyruvate 2-O-phosphotransferase (rxn00304_c0), EC 2.7.1.40
   H+ + Phosphoenolpyruvate + GDP => Pyruvate + GTP  (cytosol)
   Genes: MAHDIM_07585

12. CTP:pyruvate 2-O-phosphotransferase (rxn00411_c0), EC 2.7.1.40
   H+ + Phosphoenolpyruvate + CDP => Pyruvate + CTP  (cytosol)
   Genes: MAHDIM_07585

13. UTP:pyruvate 2-O-phosphotransferase (rxn00460_c0), EC 2.7.1.40
   H+ + UDP + Phosphoenolpyruvate => Pyruvate + UTP  (cytosol)
   Genes: MAHDIM_07585

14. ITP:pyruvate 2-O-phosphotransferase (rxn00517_c0), EC 2.7.1.40
   H+ + Phosphoenolpyruvate + IDP => Pyruvate + ITP  (cytosol)
   Genes: MAHDIM_07585

15. dATP:pyruvate 2-O-phosphotransferase (rxn00840_c0), EC 2.7.1.40
   H+ + Phosphoenolpyruvate + dADP => Pyruvate + dATP  (cytosol)
   Genes: MAHDIM_07585

16. dGTP:pyruvate 2-O-phosphotransferase (rxn01354_c0), EC 2.7.1.40
   H+ + Phosphoenolpyruvate + dGDP => Pyruvate + dGTP  (cytosol)
   Genes: MAHDIM_07585

17. NTP:pyruvate O2-phosphotransferase (rxn01667_c0), EC 2.7.1.40
   H+ + Phosphoenolpyruvate + NDP => Pyruvate + NTP  (cytosol)
   Genes: MAHDIM_07585

Genes: MAHDIM_07585, MAHDIM_01400, MAHDIM_00625, MAHDIM_10410, MAHDIM_04945